Path2Models BMID000000140747: N-Glycan biosynthesis
Organism: Geobacter lovleyi (strain ATCC BAA-1151 / DSM 17278 / SZ)
1 reaction and 1 gene.
The model assigns no subsystems; reactions are grouped by the KEGG pathway of their KEGG reaction, so a group may be only a fragment of its pathway. Arrows are two-way because the pipeline did not curate directions.

- H(+) + GDP-alpha-D-mannose + Dolichyl phosphate <-> Dolichyl phosphate D-mannose + GDP(2-) in the intracellular. GDPmannose:dolichyl-phosphate O-beta-D-mannosyltransferase (EC 2.4.1.83), encoded by Glov_1925.